NT5022 (franciscozorrilla/melanie_screen_GEMs): Vitamins and Cofactor Biosynthesis
Organism: an organism or community that the file does not name
5 reactions and 3 genes.
The model file names no subsystems; reactions are grouped by the subsystem or pathway that their identifiers have in BiGG, VMH, KEGG or MetaCyc, so a group may be only a fragment of its pathway.

- 4-Amino-5-hydroxymethyl-2-methylpyrimidine + CTP → 4-Amino-2-methyl-5-phosphomethylpyrimidine + CDP + H+ in the cytosol. Hydroxymethylpyrimidine kinase (CTP), encoded by NZ_CP028341_1_1376.
- 4-Amino-5-hydroxymethyl-2-methylpyrimidine + UTP → 4-Amino-2-methyl-5-phosphomethylpyrimidine + H+ + UDP in the cytosol. Hydroxymethylpyrimidine kinase (UTP), encoded by NZ_CP028341_1_1376.
- 4-Amino-5-hydroxymethyl-2-methylpyrimidine + GTP → 4-Amino-2-methyl-5-phosphomethylpyrimidine + GDP + H+ in the cytosol. Hydroxymethylpyrimidine kinase (GTP), encoded by NZ_CP028341_1_1376.
- 2-C-methyl-D-erythritol 2,4-cyclodiphosphate + H+ + Ferredoxin (reduced form 4:2) → 1-hydroxy-2-methyl-2-(E)-butenyl 4-diphosphate + H2O + Ferredoxin (oxidized form 4:2) in the cytosol. 2C-methyl-D-erythritol 2,4 cyclodiphosphate dehydratase, encoded by NZ_CP028341_1_1387.
- D-4'-Phosphopantothenate + CTP + L-Cysteine → N-((R)-4-Phosphopantothenoyl)-L-cysteine + CDP + H+ + Phosphate in the cytosol. Phosphopantothenate-cysteine ligase (EC 6.3.2.5), encoded by NZ_CP028341_1_488.

Genes: NZ_CP028341_1_1376, NZ_CP028341_1_1387, NZ_CP028341_1_488